A KEGG organism pathway
Organism: Rickettsia rickettsii Brazil (Prokaryotes > Bacteria > Alphaproteobacteria > Rickettsia)
Genes are placed on KEGG's reference pathway by orthology. The organism may not use every step.

[Reaction sequence 1 (genes listed for only part of it)]
1. D-Mannose => D-Mannose 6-phosphate. Reaction R01326. No gene is listed for this step.
2. D-Mannose 6-phosphate <=> D-Mannose 1-phosphate (R01818, EC 5.4.2.8). Catalysed by phosphomannomutase: RPN_03200.
3. D-Mannose 1-phosphate <=> GDP-mannose. GTP + D-Mannose 1-phosphate <=> Diphosphate + GDP-mannose (R00885, EC 2.7.7.13). Catalysed by mannose-1-phosphate guanylyltransferase: RPN_01245.

[Further reactions]
- UDP-N-acetyl-alpha-D-glucosamine => UDP-N-acetyl-3-(1-carboxyvinyl)-D-glucosamine. Phosphoenolpyruvate + UDP-N-acetyl-alpha-D-glucosamine <=> UDP-N-acetyl-3-(1-carboxyvinyl)-D-glucosamine + Orthophosphate (R00660, EC 2.5.1.7). Catalysed by UDP-N-acetylglucosamine 1-carboxyvinyltransferase: RPN_02120.
- UDP-N-acetyl-3-(1-carboxyvinyl)-D-glucosamine => UDP-N-acetylmuramate. UDP-N-acetylmuramate + NAD+ <=> UDP-N-acetyl-3-(1-carboxyvinyl)-D-glucosamine + NADH + H+ (R03191, EC 1.3.1.98). Catalysed by UDP-N-acetylmuramate dehydrogenase: murB (RPN_05020).
- UDP-N-acetyl-3-(1-carboxyvinyl)-D-glucosamine => UDP-N-acetylmuramate. UDP-N-acetylmuramate + NADP+ <=> UDP-N-acetyl-3-(1-carboxyvinyl)-D-glucosamine + NADPH + H+ (R03192, EC 1.3.1.98). Catalysed by UDP-N-acetylmuramate dehydrogenase: murB.
- UDP-glucose => UDP-glucuronate. UDP-glucose + H2O + 2 NAD+ <=> UDP-glucuronate + 2 NADH + 2 H+ (R00286, EC 1.1.1.22). Catalysed by UDPglucose 6-dehydrogenase: RPN_00365.
- UDP-glucose <=> UDP-alpha-D-galactose (R00291, EC 5.1.3.2). Catalysed by UDP-glucose 4-epimerase: RPN_04325.

The pathway described above: Amino sugar and nucleotide sugar metabolism - Rickettsia rickettsii Brazil
KEGG pathway rrb00520
Class: Metabolism > Glycan biosynthesis and metabolism
